Peptidoglycan biosynthesis in Gardnerella vaginalis JCP8522
Subsystem of 1261071.4 (emmamglass/bacterialvaginosis_interactions), a genome-scale metabolic model of Gardnerella vaginalis JCP8522. It holds 8 reactions and 7 genes.
The model file names no subsystems; reactions are grouped by the subsystem or pathway that their identifiers have in BiGG, VMH, KEGG or MetaCyc, so a group may be only a fragment of its pathway.
The model names genes by KEGG entries, such as gvh:HMPREF9231_1087. These are probably homologs, not this organism's own genes.

1. Udp-N-Acetylmuramoyl-L-Alanyl-D-Glutamyl-L-Lysine:Alanyl-D-Alanine Ligase (Adp-Forming) (rxn03140_c), EC 6.3.2.10
   UDP-N-acetylmuramoyl-L-alanyl-D-glutamyl-L-lysine + ATP + Ala-Ala ⇌ UDP-N-acetylmuramoyl-L-alanyl-D-glutamyl-L-lysyl-D-alanyl-D-alanine + ADP + Phosphate + H+  (cytosol)
   Genes: gvh:HMPREF9231_1087 or slac:SKTS_14590

2. Undecaprenyl-diphosphate phosphohydrolase (rxn03901_c), EC 3.6.1.27
   Bactoprenyl diphosphate + H2O → Phosphate + 2 H+ + Undecaprenylphosphate  (cytosol)
   Genes: sgg:SGGBAA2069_c17470 or avc:NCTC10951_01946

3. Udpmurac(Oyl-L-Ala-D-Gamma-Glu-L-Lys-D-Ala-D-Ala):Undecaprenyl-Phosphate Phospho-N-Acetylmuramoyl-Pentapeptide-Transferase (rxn03903_c), EC 2.7.8.13
   UDPMurAc(oyl-L-Ala-D-gamma-Glu-L-Lys-D-Ala-D-Ala) + Undecaprenylphosphate ⇌ MurAc(oyl-L-Ala-D-gamma-Glu-L-Lys-D-Ala-D-Ala)-diphospho- undecaprenol + UMP  (cytosol)
   Genes: gvh:HMPREF9231_1086

4. Udp-N-Acetylmuramoyl-L-Alanyl-Gamma-D-Glutamyl-Meso-2,6-Diaminopimeloyl-D-Alanyl-D-Alanine:Undecaprenyl-Phosphate Phospho-N-Acetylmuramoyl-Pentapeptide-Transferase (rxn03904_c), EC 2.7.8.13
   Undecaprenylphosphate + UDP-N-acetylmuramoyl-L-alanyl-D-glutamyl-6-carboxy-L-lysyl-D-alanyl- D-alanine ⇌ UMP + Undecaprenyl-diphospho-N-acetylmuramoyl-L-alanyl-D-glutamyl-meso-2-6-diaminopimeloyl-D-alanyl-D-alanine  (cytosol)
   Genes: gvh:HMPREF9231_1086

5. Udp-N-Acetyl-D-Glucosamine:Undecaprenyl-Diphospho-N-Acetylmuramoyl-L-Alanyl-Gamma-D-Glutamyl-Meso-2,6-Diaminopimeloyl-D-Alanyl-D-Alanine 4-Beta-N-Acetylglucosaminlytransferase (rxn03408_c), EC 2.4.1.227
   Undecaprenyl-diphospho-N-acetylmuramoyl-L-alanyl-D-glutamyl-meso-2-6-diaminopimeloyl-D-alanyl-D-alanine + UDP-N-acetylglucosamine ⇌ Undecaprenyl-diphospho-N-acetylmuramoyl--N-acetylglucosamine-L-ala-D-glu-meso-2-6-diaminopimeloyl-D-ala-D-ala + UDP  (cytosol)
   Genes: gvh:HMPREF9231_1083 or lxy:O159_16300

6. Udp-N-Acetyl-D-Glucosamine:N-Acetyl-Alpha-D-Muramyl(Oyl-L-Ala-Gamma-D-Glu-L-Lys-D-Ala-D-Ala)-Diphosphoundecaprenol 4-Beta-N-Acetylglucosaminlytransferase (rxn03933_c), EC 2.4.1.227
   MurAc(oyl-L-Ala-D-gamma-Glu-L-Lys-D-Ala-D-Ala)-diphospho- undecaprenol + UDP-N-acetylglucosamine ⇌ Undecaprenyl-diphospho-N-acetylmuramoyl-(N-acetylglucosamine)-L-alanyl-gamma-D-glutamyl-L-lysyl-D-alanyl-D-alanine + UDP  (cytosol)
   Genes: gvh:HMPREF9231_1083 or lxy:O159_16300

7. UDP-N-acetylmuramoyl-L-alanyl-D-glutamate:L-lysine ligase (rxn02010_c), EC 6.3.2.7
   ATP + L-Lysine + UDP-N-acetylmuramoyl-L-alanyl-D-glutamate → UDP-N-acetylmuramoyl-L-alanyl-gamma-D-glutamyl-L-lysine + ADP + Phosphate + H+  (cytosol)

8. UDP-N-acetylmuramoyl-L-alanyl-D-glutamyl-L-lysine:alanyl-D-alanine (rxn03141_c), EC 6.3.2.10
   UDP-N-acetylmuramoyl-L-alanyl-gamma-D-glutamyl-L-lysine + ATP + Ala-Ala → UDPMurAc(oyl-L-Ala-D-gamma-Glu-L-Lys-D-Ala-D-Ala) + ADP + Phosphate + H+  (cytosol)